1226753.6 (emmamglass/ProbioticsAndWomensHealth): Benzoate degradation
Organism: Mycolicibacterium mucogenicum DSM 44124
19 reactions and 67 genes.
The model file names no subsystems; reactions are grouped by the subsystem or pathway that their identifiers have in BiGG, VMH, KEGG or MetaCyc, so a group may be only a fragment of its pathway.
Gene identifiers with a prefix, such as mnv:MNVI_04220, appear to be sequence matches in KEGG and can belong to other species.

- 4-Carboxymuconolactone + H+ => 3-oxoadipate-enol-lactone + CO2 in the cytosol. 4-Carboxymuconolactone carboxy-lyase (EC 4.1.1.44), encoded by mnv:MNVI_04220 or mdu:MDUV_39730 or gba:J421_2281 or myv:G155_05135 or rgu:A4W93_05510 or mrh:MycrhN_3960 or adn:Alide_0085 or rop:ROP_22740 or scya:EJ357_01785.
- 3-oxoadipate-enol-lactone + H2O <=> 3-Oxoadipate + H+ in the cytosol. 4-Carboxymethylbut-3-en-4-olide enol-lactonohydrolase (EC 3.1.1.24), encoded by pbf:CFX0092_A0134 or ppru:FDP22_00910 or ase:ACPL_6319 or rpj:N234_15830 or rub:GBA63_17930 or palc:A0T30_08510 or nbr:O3I_019055 or mhi:Mhar_0725 or shum:STHU_28930 or bcai:K788_0007697 or mmi:MMAR_0086 or dax:FDQ92_12950 or rgu:A4W93_05460 or dge:Dgeo_2404 or kal:KALB_2329 or rain:Rai3103_01645.
- NADPH + H+ + Acetoacetyl-CoA <=> (S)-3-Hydroxybutyryl-CoA + NADP in the cytosol. (S)-3-Hydroxybutanoyl-CoA:NADP+ oxidoreductase (EC 1.1.1.157), encoded by mab:MAB_4094c.
- 2-Hydroxycyclohexane-1-carboxyl-CoA + NAD => 2-Oxocyclohexane-1-carbonyl-CoA + NADH + H+ in the cytosol. rxn03864 (EC 1.1.1.-), encoded by bly:A2T55_00865 or mrh:MycrhN_4028 or mche:BB28_06810 or mav:MAV_5089 or vin:AKJ08_2639 or msal:DSM43276_01244 or sok:D0B54_14455 or nno:NONO_c27140 or mva:Mvan_4185 or msd:MYSTI_04826 or pkc:PKB_4310.
- 3-Hydroxypimelyl-CoA + NAD <=> 3-Ketopimelyl-CoA + NADH + H+ in the cytosol. 3-hydroxypimeloyl-CoA:NAD+ oxidoreductase (EC 1.1.1.259), encoded by cbw:RR42_s3042 or mft:XA26_11260.
- 3-Ketopimelyl-CoA + CoA <=> Glutaryl-CoA + Acetyl-CoA in the cytosol. dicarboxylate 3oxoacyl-coa thiolase (c7:0) (EC 2.3.1.-), encoded by mgo:AFA91_24820 or mmc:Mmcs_1769 or myv:G155_12420 or mcb:Mycch_3645 or myv:G155_23055 or mcb:Mycch_4905 or myv:G155_22575 or tos:Theos_1007.
- 2,3-Dihydroxybenzoate + H+ => Catechol + CO2 in the cytosol. 2,3-Dihydroxybenzoate carboxy-lyase (EC 4.1.1.46), encoded by arn:CGK93_10120 or xyk:GT347_17950 or mrh:MycrhN_5452.
- O2 + Catechol => 2-Hydroxymuconic semialdehyde + H+ in the cytosol. Catechol:oxygen 2,3-oxidoreductase(decyclizing) (EC 1.13.11.2), encoded by amd:AMED_7313.
- 2-Hydroxymuconic semialdehyde + H2O => Formate + H+ + Oxopent-4-enoate in the cytosol. 2-Hydroxymuconate-Semialdehyde Formylhydrolase (EC 3.7.1.9), encoded by bpsl:WS57_12140 or hch:HCH_03715 or psee:FRP1_12950.
- Pimeloyl-CoA + NAD <=> 6-Carboxyhex-2-enoyl-CoA + NADH + H+ in the cytosol. pimeloyl-CoA:NAD+ oxidoreductase (EC 1.3.1.62), encoded by rme:Rmet_5530.
- 4-Carboxy-4-hydroxy-2-oxoadipate <=> 4-Oxalomesaconate + H2O in the cytosol. 2-Hydroxy-4-oxobutane-1,2,4-tricarboxylate 2,3-hydro-lyase (EC 4.2.1.83), encoded by acad:UA74_15750 or sti:Sthe_2849 or tos:Theos_2227.
- Hexahydrobenzoic acid + ATP + CoA => Cyclohexane-1-carboxyl-CoA + PPi + AMP + H+ in the cytosol. rxn03896 (EC 6.2.1.-), encoded by rop:ROP_45740 or mhas:MHAS_03444 or sphp:LH20_19430.
- Parapyruvate <=> 2 Pyruvate in the cytosol. 4-Hydroxy-4-Methyl-2-Oxoglutarate Pyruvate-Lyase (Pyruvate-Forming) (EC 4.1.3.17), encoded by phh:AFB00_03855 or stre:GZL_00903.
- 4-Carboxy-4-hydroxy-2-oxoadipate <=> Pyruvate + Oxaloacetate in the cytosol. 4-Carboxy-4-Hydroxy-2-Oxoadipate Oxaloacetate-Lyase (Pyruvate-Forming) (EC 4.1.3.17), encoded by phh:AFB00_03855 or stre:GZL_00903.
- 3-Sulfocatechol + H2O + O2 => 2 H+ + Sulfite + 2-Hydroxymuconate in the cytosol. 2,3-dihydroxybenzenesulfonate 2,3-dioxygenase (EC 1.13.11.2), encoded by amd:AMED_7313.
- 2-Hydroxymuconate <=> 4-Oxalocrotonate in the cytosol. 4-oxalocrotonate tautomerase (EC 5.3.2.-, 5.3.2.6), encoded by bcep:APZ15_20000.
- O2 + 2,3-Dihydroxybenzoate => 3-Carboxy-2-hydroxymuconate semialdehyde + H+ in the cytosol. 2,3-Dihydroxybenzoate:oxygen 3,4-oxidoreductase (decyclizing) (EC 1.13.11.14), encoded by mon:G8E03_15200.
- NADH + O2 + H+ + Benzoate => cis-1,2-dihydroxybenzoate + NAD in the cytosol. benzoate 1,2-dioxygenase (EC 1.14.12.10), encoded by nsr:NS506_04045 or bbx:BBS798_3915.
- NADPH + O2 + H+ + Benzoate => NADP + cis-1,2-dihydroxybenzoate in the cytosol. rxn03898 (EC 1.14.12.10), encoded by nsr:NS506_04045 or bbx:BBS798_3915.

Genes: mgo:AFA91_24820, mmc:Mmcs_1769, myv:G155_12420, mcb:Mycch_3645, myv:G155_23055, mcb:Mycch_4905, myv:G155_22575, tos:Theos_1007, mnv:MNVI_04220, mdu:MDUV_39730, gba:J421_2281, myv:G155_05135, rgu:A4W93_05510, mrh:MycrhN_3960, adn:Alide_0085, rop:ROP_22740, scya:EJ357_01785, mab:MAB_4094c, bly:A2T55_00865, mrh:MycrhN_4028, mche:BB28_06810, mav:MAV_5089, vin:AKJ08_2639, msal:DSM43276_01244, sok:D0B54_14455, nno:NONO_c27140, mva:Mvan_4185, msd:MYSTI_04826, pkc:PKB_4310, cbw:RR42_s3042, mft:XA26_11260, arn:CGK93_10120, xyk:GT347_17950, mrh:MycrhN_5452, bpsl:WS57_12140, hch:HCH_03715, psee:FRP1_12950, bcep:APZ15_20000, pbf:CFX0092_A0134, ppru:FDP22_00910, ase:ACPL_6319, rpj:N234_15830, rub:GBA63_17930, palc:A0T30_08510, nbr:O3I_019055, mhi:Mhar_0725, shum:STHU_28930, bcai:K788_0007697, mmi:MMAR_0086, dax:FDQ92_12950, rgu:A4W93_05460, dge:Dgeo_2404, kal:KALB_2329, rain:Rai3103_01645, rme:Rmet_5530, acad:UA74_15750, sti:Sthe_2849, tos:Theos_2227, rop:ROP_45740, mhas:MHAS_03444, sphp:LH20_19430, phh:AFB00_03855, stre:GZL_00903, amd:AMED_7313, mon:G8E03_15200, nsr:NS506_04045, bbx:BBS798_3915